PlantCoreMetabolism v1.3.0 (NAMlab/PlantEd): Rubiscoshunt
Organism: an organism or community that the file does not name
42 reactions.

1. RIBULP3EPIM-RXN:ribulose phosphate 3-epimerase (RIBULP3EPIM_RXN_c_root), EC 5.1.3.1
   RIBULOSE-5P <-> XYLULOSE-5-PHOSPHATE  (cytoplasm)

2. 3PGAREARR-RXN:Phosphoglycerate mutase (3PGAREARR_RXN_c_root), EC 5.4.2.1
   G3P <-> 2-PG  (cytoplasm)

3. 2PGADEHYDRAT-RXN:Phosphopyruvate hydratase (2PGADEHYDRAT_RXN_c_root), EC 4.2.1.11
   2-PG <-> H2O + PHOSPHO-ENOL-PYRUVATE  (cytoplasm)

4. PEPDEPHOS-RXN:Pyruvate kinase (PEPDEPHOS_RXN_c_root), EC 2.7.1.40
   0.85 H+ + PHOSPHO-ENOL-PYRUVATE + ADP -> PYRUVATE + ATP  (cytoplasm)

5. RIBULP3EPIM-RXN:ribulose phosphate 3-epimerase (RIBULP3EPIM_RXN_c_stem), EC 5.1.3.1
   RIBULOSE-5P <-> XYLULOSE-5-PHOSPHATE  (cytoplasm)

6. 3PGAREARR-RXN:Phosphoglycerate mutase (3PGAREARR_RXN_c_stem), EC 5.4.2.1
   G3P <-> 2-PG  (cytoplasm)

7. 2PGADEHYDRAT-RXN:Phosphopyruvate hydratase (2PGADEHYDRAT_RXN_c_stem), EC 4.2.1.11
   2-PG <-> H2O + PHOSPHO-ENOL-PYRUVATE  (cytoplasm)

8. PEPDEPHOS-RXN:Pyruvate kinase (PEPDEPHOS_RXN_c_stem), EC 2.7.1.40
   0.85 H+ + PHOSPHO-ENOL-PYRUVATE + ADP -> PYRUVATE + ATP  (cytoplasm)

9. RIBULP3EPIM-RXN:ribulose phosphate 3-epimerase (RIBULP3EPIM_RXN_c_leaf), EC 5.1.3.1
   RIBULOSE-5P <-> XYLULOSE-5-PHOSPHATE  (cytoplasm)

10. 3PGAREARR-RXN:Phosphoglycerate mutase (3PGAREARR_RXN_c_leaf), EC 5.4.2.1
   G3P <-> 2-PG  (cytoplasm)

11. 2PGADEHYDRAT-RXN:Phosphopyruvate hydratase (2PGADEHYDRAT_RXN_c_leaf), EC 4.2.1.11
   2-PG <-> H2O + PHOSPHO-ENOL-PYRUVATE  (cytoplasm)

12. PEPDEPHOS-RXN:Pyruvate kinase (PEPDEPHOS_RXN_c_leaf), EC 2.7.1.40
   0.85 H+ + PHOSPHO-ENOL-PYRUVATE + ADP -> PYRUVATE + ATP  (cytoplasm)

13. RIBULOSE-BISPHOSPHATE-CARBOXYLASE-RXN:Ribulose-bisphosphate carboxylase (RIBULOSE_BISPHOSPHATE_CARBOXYLASE_RXN_p_root), EC 4.1.1.39
   CARBON-DIOXIDE + D-RIBULOSE-15-P2 + H2O -> 2 H+ + 2 G3P  (plastid)

14. 3PGAREARR-RXN:Phosphoglycerate mutase (3PGAREARR_RXN_p_root), EC 5.4.2.1
   G3P <-> 2-PG  (plastid)

15. 2PGADEHYDRAT-RXN:Phosphopyruvate hydratase (2PGADEHYDRAT_RXN_p_root), EC 4.2.1.11
   2-PG <-> H2O + PHOSPHO-ENOL-PYRUVATE  (plastid)

16. PEPDEPHOS-RXN:Pyruvate kinase (PEPDEPHOS_RXN_p_root), EC 2.7.1.40
   PHOSPHO-ENOL-PYRUVATE + 0.9 H+ + ADP -> PYRUVATE + ATP  (plastid)

17. 1TRANSKETO-RXN:Transketolase (1TRANSKETO_RXN_p_root), EC 2.2.1.1
   GAP + D-SEDOHEPTULOSE-7-P <-> XYLULOSE-5-PHOSPHATE + RIBOSE_5P  (plastid)

18. RIB5PISOM-RXN:Ribose 5-phosphate epimerase (RIB5PISOM_RXN_p_root), EC 5.3.1.6
   RIBOSE_5P <-> RIBULOSE-5P  (plastid)

19. RIBULP3EPIM-RXN:ribulose phosphate 3-epimerase (RIBULP3EPIM_RXN_p_root), EC 5.1.3.1
   RIBULOSE-5P <-> XYLULOSE-5-PHOSPHATE  (plastid)

20. 2TRANSKETO-RXN:Transketolase (2TRANSKETO_RXN_p_root), EC 2.2.1.1
   XYLULOSE-5-PHOSPHATE + ERYTHROSE-4P <-> FRUCTOSE-6P + GAP  (plastid)

21. TRANSALDOL-RXN:Transaldolase (TRANSALDOL_RXN_p_root), EC 2.2.1.2
   GAP + D-SEDOHEPTULOSE-7-P <-> ERYTHROSE-4P + FRUCTOSE-6P  (plastid)

22. PHOSPHORIBULOKINASE-RXN:Phosphoribulokinase (PHOSPHORIBULOKINASE_RXN_p_root), EC 2.7.1.19
   RIBULOSE-5P + ATP -> D-RIBULOSE-15-P2 + 0.9 H+ + ADP  (plastid)

23. RIBULOSE-BISPHOSPHATE-CARBOXYLASE-RXN:Ribulose-bisphosphate carboxylase (RIBULOSE_BISPHOSPHATE_CARBOXYLASE_RXN_p_stem), EC 4.1.1.39
   D-RIBULOSE-15-P2 + H2O + CARBON-DIOXIDE -> 2 G3P + 2 H+  (plastid)

24. 3PGAREARR-RXN:Phosphoglycerate mutase (3PGAREARR_RXN_p_stem), EC 5.4.2.1
   G3P <-> 2-PG  (plastid)

25. 2PGADEHYDRAT-RXN:Phosphopyruvate hydratase (2PGADEHYDRAT_RXN_p_stem), EC 4.2.1.11
   2-PG <-> H2O + PHOSPHO-ENOL-PYRUVATE  (plastid)

26. PEPDEPHOS-RXN:Pyruvate kinase (PEPDEPHOS_RXN_p_stem), EC 2.7.1.40
   PHOSPHO-ENOL-PYRUVATE + 0.9 H+ + ADP -> PYRUVATE + ATP  (plastid)

27. 1TRANSKETO-RXN:Transketolase (1TRANSKETO_RXN_p_stem), EC 2.2.1.1
   D-SEDOHEPTULOSE-7-P + GAP <-> XYLULOSE-5-PHOSPHATE + RIBOSE_5P  (plastid)

28. RIB5PISOM-RXN:Ribose 5-phosphate epimerase (RIB5PISOM_RXN_p_stem), EC 5.3.1.6
   RIBOSE_5P <-> RIBULOSE-5P  (plastid)

29. RIBULP3EPIM-RXN:ribulose phosphate 3-epimerase (RIBULP3EPIM_RXN_p_stem), EC 5.1.3.1
   RIBULOSE-5P <-> XYLULOSE-5-PHOSPHATE  (plastid)

30. 2TRANSKETO-RXN:Transketolase (2TRANSKETO_RXN_p_stem), EC 2.2.1.1
   XYLULOSE-5-PHOSPHATE + ERYTHROSE-4P <-> FRUCTOSE-6P + GAP  (plastid)

31. TRANSALDOL-RXN:Transaldolase (TRANSALDOL_RXN_p_stem), EC 2.2.1.2
   GAP + D-SEDOHEPTULOSE-7-P <-> ERYTHROSE-4P + FRUCTOSE-6P  (plastid)

32. PHOSPHORIBULOKINASE-RXN:Phosphoribulokinase (PHOSPHORIBULOKINASE_RXN_p_stem), EC 2.7.1.19
   RIBULOSE-5P + ATP -> D-RIBULOSE-15-P2 + 0.9 H+ + ADP  (plastid)

33. RIBULOSE-BISPHOSPHATE-CARBOXYLASE-RXN:Ribulose-bisphosphate carboxylase (RIBULOSE_BISPHOSPHATE_CARBOXYLASE_RXN_p_leaf), EC 4.1.1.39
   D-RIBULOSE-15-P2 + H2O + CARBON-DIOXIDE -> 2 G3P + 2 H+  (plastid)

34. 3PGAREARR-RXN:Phosphoglycerate mutase (3PGAREARR_RXN_p_leaf), EC 5.4.2.1
   G3P <-> 2-PG  (plastid)

35. 2PGADEHYDRAT-RXN:Phosphopyruvate hydratase (2PGADEHYDRAT_RXN_p_leaf), EC 4.2.1.11
   2-PG <-> H2O + PHOSPHO-ENOL-PYRUVATE  (plastid)

36. PEPDEPHOS-RXN:Pyruvate kinase (PEPDEPHOS_RXN_p_leaf), EC 2.7.1.40
   PHOSPHO-ENOL-PYRUVATE + 0.9 H+ + ADP -> PYRUVATE + ATP  (plastid)

37. 1TRANSKETO-RXN:Transketolase (1TRANSKETO_RXN_p_leaf), EC 2.2.1.1
   D-SEDOHEPTULOSE-7-P + GAP <-> XYLULOSE-5-PHOSPHATE + RIBOSE_5P  (plastid)

38. RIB5PISOM-RXN:Ribose 5-phosphate epimerase (RIB5PISOM_RXN_p_leaf), EC 5.3.1.6
   RIBOSE_5P <-> RIBULOSE-5P  (plastid)

39. RIBULP3EPIM-RXN:ribulose phosphate 3-epimerase (RIBULP3EPIM_RXN_p_leaf), EC 5.1.3.1
   RIBULOSE-5P <-> XYLULOSE-5-PHOSPHATE  (plastid)

40. 2TRANSKETO-RXN:Transketolase (2TRANSKETO_RXN_p_leaf), EC 2.2.1.1
   XYLULOSE-5-PHOSPHATE + ERYTHROSE-4P <-> FRUCTOSE-6P + GAP  (plastid)

41. TRANSALDOL-RXN:Transaldolase (TRANSALDOL_RXN_p_leaf), EC 2.2.1.2
   GAP + D-SEDOHEPTULOSE-7-P <-> ERYTHROSE-4P + FRUCTOSE-6P  (plastid)

42. PHOSPHORIBULOKINASE-RXN:Phosphoribulokinase (PHOSPHORIBULOKINASE_RXN_p_leaf), EC 2.7.1.19
   RIBULOSE-5P + ATP -> D-RIBULOSE-15-P2 + 0.9 H+ + ADP  (plastid)